One subsystem of Model Exported from COBRA Toolbox (emilpaulitz/PCM), a genome-scale metabolic model of Arabidopsis thaliana: 9 reactions and 3 genes.

1. pyridoxamine-5'-phosphate:oxygen oxidoreductase (deaminating), EC 1.4.3.5
   H2O, water + O2, oxygen + H+, proton + Pyridoxamine phosphate => Ammonia + Hydrogen peroxide + Pyridoxal phosphate  (chloroplast)
   Genes: PPOX [At5g49970]
   Rhea 15817, 15818; KEGG R00277; MetaNetX MNXR103355
   Note: Imported from aragem model, gpr from Uniprot

2. pyridoxal-5'-phosphate phosphohydrolase, EC 3.1.3.74
   H2O, water + Pyridoxal phosphate <=> Orthophosphate + 2 H+, proton + Pyridoxal  (chloroplast)
   Genes: AT2G33255 [At2g33255]
   Rhea 20533, 20534; KEGG R00173; MetaNetX MNXR103368

3. pyridoxine:NADP+ 4-oxidoreductase, EC 1.1.1.65
   Nicotinamide adenine dinucleotide phosphate + Pyridoxine <=> Nicotinamide adenine dinucleotide phosphate - reduced + H+, proton + Pyridoxal  (chloroplast)
   Genes: PLR1 [At5g53580]
   Rhea 16129, 16130; KEGG R01708; MetaNetX MNXR103366
   Note: Imported from aragem model, gpr from Uniprot

4. ATP:pyridoxal 5'-phosphotransferase, EC 2.7.1.35
   Adenosine 5-triphosphate + H+, proton + Pyridoxal => Adenosine 5-diphosphate + Pyridoxal phosphate  (chloroplast)
   Rhea 10224, 10225; KEGG R00174; MetaNetX MNXR103361
   Note: Imported from aragem model, gpr from Uniprot

5. ATP:pyridoxine 5'-phosphotransferase, EC 2.7.1.35
   Adenosine 5-triphosphate + H+, proton + Pyridoxine => Adenosine 5-diphosphate + Pyridoxine phosphate  (chloroplast)
   Rhea 25108, 25109; KEGG R01909; MetaNetX MNXR103362
   Note: Imported from aragem model, gpr from Uniprot

6. pyridoxine 5'-phosphate:oxygen oxidoreductase, EC 1.4.3.5
   O2, oxygen + Pyridoxine phosphate => Hydrogen peroxide + Pyridoxal phosphate  (chloroplast)
   Genes: PPOX [At5g49970]
   Rhea 15149, 15150; KEGG R00278; MetaNetX MNXR102438
   Note: Imported from aragem model, gpr from Uniprot

7. pyridoxine-5'-phosphate phosphohydrolase, EC 3.1.3.74
   H2O, water + Pyridoxine phosphate => Orthophosphate + 2 H+, proton + Pyridoxine  (chloroplast)
   Rhea 25112, 25113; KEGG R01911; MetaNetX MNXR102440
   Note: Imported from aragem model, gpr from Uniprot

8. ATP:pyridoxal 5'-phosphotransferase, EC 2.7.1.35
   Adenosine 5-triphosphate + H+, proton + Pyridoxamine => Adenosine 5-diphosphate + Pyridoxamine phosphate  (chloroplast)
   Rhea 25104, 25105; KEGG R02493; MetaNetX MNXR103357
   Note: Imported from aragem model, gpr from Uniprot

9. pyridoxamine:oxygen oxidoreductase (deaminating), EC 1.4.3.5
   H2O, water + O2, oxygen + H+, proton + Pyridoxamine <=> Ammonia + Hydrogen peroxide + Pyridoxal  (chloroplast)
   Genes: PPOX [At5g49970]
   Rhea 30775, 30776; KEGG R01710; MetaNetX MNXR103367

Subsystem: Vitamin B6 metabolism